Cardiolipin Biosynthesis CL(18:2(9Z,12Z)/20:3(11Z,14Z,17Z)/14:0/16:0) (SMP0658092)

Organism: Rattus norvegicus
Category: Metabolite Pathway / Metabolic
Propagated by homology from SMP0218116

Description
Cardiolipin (CL) is an important component of the inner mitochondrial membrane where it constitutes about 20% of the total lipid composition. It is essential for the optimal function of numerous enzymes that are involved in mitochondrial energy metabolism (Wikipedia). Cardiolipin biosynthesis occurs mainly in the mitochondria, but there also exists an alternative synthesis route for CDP-diacylglycerol that takes place in the endoplasmic reticulum. This second route may supplement this pathway. All membrane-localized enzymes are coloured dark green in the image. First, dihydroxyacetone phosphate (or glycerone phosphate) from glycolysis is used by the cytosolic enzyme glycerol-3-phosphate dehydrogenase [NAD(+)] to synthesize sn-glycerol 3-phosphate. Second, the mitochondrial outer membrane enzyme glycerol-3-phosphate acyltransferase esterifies an acyl-group to the sn-1 position of sn-glycerol 3-phosphate to form 1-acyl-sn-glycerol 3-phosphate (lysophosphatidic acid or LPA). Third, the enzyme 1-acyl-sn-glycerol-3-phosphate acyltransferase converts LPA into phosphatidic acid (PA or 1,2-diacyl-sn-glycerol 3-phosphate) by esterifying an acyl-group to the sn-2 position of the glycerol backbone. PA is then transferred to the inner mitochondrial membrane to continue cardiolipin synthesis. Fourth, magnesium-dependent phosphatidate cytidylyltransferase catalyzes the conversion of PA into CDP-diacylglycerol. Fifth, CDP-diacylglycerol--glycerol-3-phosphate 3-phosphatidyltransferase synthesizes phosphatidylglycerophosphate (PGP). Sixth, phosphatidylglycerophosphatase and protein-tyrosine phosphatase dephosphorylates PGP to form phosphatidylglycerol (PG). Last, cardiolipin synthase catalyzes the synthesis of cardiolipin by transferring a phosphatidyl group from a second CDP-diacylglycerol to PG. It requires a divalent metal cation cofactor.

References
PMID 15057822, PMID 22673903, PMID 15489334, PMID 15632090